One subsystem of Arnold2014_WT_cold_Loopless_tpt1 (HAHerrmann/FluxSamplingCol0Fum2), a genome-scale metabolic model of Arabidopsis thaliana: 4 reactions and 11 genes.

reaction | equation | compartment | EC | gene rule | PMID
ATP sulfurylase | Sulfate + ATP → Diphosphate, Pyrophosphate + Adenosine 5-phosphosulfate | chloroplast | 2.7.7.4 | 4*(APS1 or APS2 or APS3 or APS4) | - Closed in the default model.
APS reductase | Adenosine 5-phosphosulfate + 2 Glutathione → H+, proton + Sulfite + Glutathione disulfide + Adenosine 5-phosphate | chloroplast | 1.8.4.9 | APR1 or APR2 or APR3 | - Closed in the default model.
GSSG reductase | NADPH + H+, proton + Glutathione disulfide → NADP+ + 2 Glutathione | chloroplast | 1.8.1.7 | 2*(GR) | - Closed in the default model.
SO3 reductase | 3 Reduced ferredoxin + 7 H+, proton + Sulfite → 3 H2O, water + Hydrogen sulfide + 3 Oxidized ferredoxin | chloroplast | 1.8.7.1 | SIR | - Closed in the default model.

Genes: 4*, APS1, APS2, APS3, APS4, APR1, APR2, APR3, 2*, GR, SIR

Subsystem: sulfur assimilation